Model Exported from COBRA Toolbox (emilpaulitz/PCM): MetaCyc:glyoxylate cycle
Organism: an organism or community that the file does not name
5 reactions and 2 genes.

reaction | equation | compartment | EC | gene rule | PMID
(S)-malate:NAD+ oxidoreductase | Malate + NAD+ + 0.00206286 prot_G00721 → NADH + Oxaloacetate + H+, proton | chloroplast | 1.1.1.37 | ATYo_0_3G42890 | -
(S)-malate:NAD+ oxidoreductase (reversible) | NADH + Oxaloacetate + H+, proton + 0.0021426 prot_G00721 → Malate + NAD+ | chloroplast | 1.1.1.37 | ATYo_0_3G42890 | -
acetyl-CoA:oxaloacetate C-acetyltransferase (thioester-hydrolysing) | H2O, water + [FA0705] CoA 2:0 [Acetyl coenzyme A] + Oxaloacetate + 0.447846 prot_standard → H+, proton + Citrate + CoA | chloroplast | 2.3.3.1, 2.3.3.3, 2.3.3.5, 2.3.3.16 | - | -
citrate hydro-lyase (cis-aconitate-forming) | Citrate + 4.73255 prot_G00460 → H2O, water + cis-Aconitate | chloroplast | 4.2.1.3 | ATYo_0_2G13530 | -
citrate hydro-lyase (cis-aconitate-forming) (reversible) | H2O, water + cis-Aconitate + 4.82356 prot_G00460 → Citrate | chloroplast | 4.2.1.3 | ATYo_0_2G13530 | -